One subsystem of 1235829.3 (emmamglass/PATHGENN), a genome-scale metabolic model of Streptococcus pyogenes A20: 5 reactions and 8 genes.
The model file names no subsystems; reactions are grouped by the subsystem or pathway that their identifiers have in BiGG, VMH, KEGG or MetaCyc, so a group may be only a fragment of its pathway.
Identifiers like spy:SPy_0807 are KEGG genes, often of other species, which seem to stand in for this genome's matching genes.

1. Phosphatidylglycerol:Membrane-Derived-Oligosaccharide-D-Glucose Glycerophosphotransferase, EC 2.7.8.20
   Diglucosyl-diacylglycerol + Phosphatidylglycerol <-> Glycerophosphoglycoglycerolipid + 1,2-Diacyl-sn-glycerol  (cytosol)
   Genes: spy:SPy_0807 or carg:RSJ17_13145

2. ATP:1,2-diacylglycerol 3-phosphotransferase, EC 2.7.1.107
   1,2-Diacyl-sn-glycerol + ATP <-> 1,2-diacyl-sn-glycerol 3-phosphate + ADP + H+  (cytosol)
   Genes: spz:M5005_Spy0879 or apr:Apre_0330 or spy:SPy_0752

3. Glycerol:Nad+ 2-Oxidoreductase, EC 1.1.1.6
   NAD + Glycerol <-> NADH + H+ + Glycerone  (cytosol)
   Genes: spy:SPy_2047

4. ATP:glycerol 3-phosphotransferase, EC 2.7.1.30
   ATP + Glycerol <-> ADP + H+ + Glycerol-3-phosphate  (cytosol)
   Genes: spy:SPy_1684

5. Sn-Glycerol-3-Phosphate Phosphohydrolase, EC 3.1.3.21
   Glycerol-3-phosphate + H2O -> Glycerol + Phosphate  (cytosol)
   Genes: vig:BKP57_15180

Subsystem: Glycerolipid metabolism